Model Exported from COBRA Toolbox (hongzhonglu/yeast_GEM_multi_omics_analysis): Steroid biosynthesis
Organism: Saccharomyces cerevisiae S288C
29 reactions and 16 genes.

1. acyl-CoA:sterol acyltransferase (oleoyl-CoA:ergosterol), ER membrane
   oleoyl-CoA + ergosterol → CoA + ergosteryl oleate  (cytoplasm)
   Genes: ARE1 or ARE2
   Note: rxnDirection curated (PR #227)

2. C-8 sterol isomerase
   fecosterol → episterol  (cytoplasm)
   Genes: ERG2

3. C-5 sterol desaturase
   episterol + H+ + NADPH + oxygen → ergosta-5,7,24(28)-trien-3beta-ol + 2 H2O + NADP(+)  (cytoplasm)
   Genes: ERG3

4. C-3 sterol dehydrogenase
   NADP(+) + zymosterol intermediate 1c → CO2 + NADPH + zymosterol intermediate 2  (cytoplasm)
   Genes: ERG26
   Note: model.S(601,210) curated (PR #222)

5. C-3 sterol keto reductase (zymosterol)
   H+ + NADPH + zymosterol intermediate 2 → NADP(+) + zymosterol  (cytoplasm)
   Genes: ERG27

6. cholestenol delta-isomerase, lumped reaction
   oxygen + S-adenosyl-L-methionine + zymosterol → ergosta-5,7,22,24(28)-tetraen-3beta-ol + H+ + 2 H2O + S-adenosyl-L-homocysteine  (cytoplasm)

7. C-s24 sterol reductase
   ergosta-5,7,22,24(28)-tetraen-3beta-ol + H+ + NADPH → ergosterol + NADP(+)  (cytoplasm)
   Genes: ERG4

8. lanosterol synthase
   (S)-2,3-epoxysqualene → lanosterol  (cytoplasm)
   Genes: ERG7

9. cytochrome P450 lanosterol 14-alpha-demethylase (NADP)
   2 H+ + lanosterol + 3 NADPH + 3 oxygen → 4,4-dimethyl-5alpha-cholesta-8,14,24-trien-3beta-ol + formate + 4 H2O + 3 NADP(+)  (cytoplasm)
   Genes: ERG11 and NCP1

10. C-14 sterol reductase
   4,4-dimethyl-5alpha-cholesta-8,14,24-trien-3beta-ol + H+ + NADPH → 14-demethyllanosterol + NADP(+)  (cytoplasm)
   Genes: ERG24

11. C-4 sterol methyl oxidase (4,4-dimethylzymosterol)
   14-demethyllanosterol + 5 H+ + 3 oxygen + 6 Ferrocytochrome b5 → 4beta-methylzymosterol-4alpha-carboxylic acid + 4 H2O + 6 Ferricytochrome b5  (cytoplasm)
   Genes: ERG25
   Note: model.S(601,217) curated (PR #222)

12. C-3 sterol dehydrogenase (4-methylzymosterol)
   4beta-methylzymosterol-4alpha-carboxylic acid + NAD → 3-dehydro-4-methylzymosterol + CO2 + NADH  (cytoplasm)
   Genes: ERG26
   Note: model.S(601,211) curated (PR #222)

13. C-3 sterol keto reductase (4-methylzymosterol)
   3-dehydro-4-methylzymosterol + H+ + NADPH → 4alpha-methylzymosterol + NADP(+)  (cytoplasm)
   Genes: ERG27

14. C-4 methyl sterol oxidase
   4alpha-methylzymosterol + H+ + NADPH + oxygen → H2O + NADP(+) + zymosterol intermediate 1a  (cytoplasm)
   Genes: ERG25

15. C-4 methyl sterol oxidase
   H+ + NADPH + oxygen + zymosterol intermediate 1a → 2 H2O + NADP(+) + zymosterol intermediate 1b  (cytoplasm)
   Genes: ERG25

16. C-4 methyl sterol oxidase
   NADPH + oxygen + zymosterol intermediate 1b → H2O + NADP(+) + zymosterol intermediate 1c  (cytoplasm)
   Genes: ERG25
   Note: model.S(601,216) curated (PR #222)

17. squalene epoxidase (NAD)
   H+ + NADH + oxygen + squalene → (S)-2,3-epoxysqualene + H2O + NAD  (cytoplasm)
   Genes: ERG1

18. squalene epoxidase (NADP)
   H+ + NADPH + oxygen + squalene → (S)-2,3-epoxysqualene + H2O + NADP(+)  (cytoplasm)
   Genes: ERG1

19. squalene synthase
   2 farnesyl diphosphate + H+ + NADPH → 2 diphosphate + NADP(+) + squalene  (cytoplasm)
   Genes: ERG9

20. ergosteryl ester hydrolase (16:1), lipid particle
   ergosteryl palmitoleate + H2O → ergosterol + H+ + palmitoleate  (cytoplasm)
   Genes: TGL1 or YEH1

21. ergosteryl ester hydrolase (18:1), lipid particle
   H2O + ergosteryl oleate → ergosterol + H+ + oleate  (cytoplasm)
   Genes: TGL1 or YEH1

22. episteryl ester hydrolase (16:1), lipid particle
   H2O + episteryl palmitoleate → H+ + palmitoleate + episterol  (cytoplasm)
   Genes: YEH1

23. episteryl ester hydrolase (18:1), lipid particle
   H2O + episteryl oleate → H+ + oleate + episterol  (cytoplasm)
   Genes: YEH1

24. fecosteryl ester hydrolase (16:1), lipid particle
   H2O + fecosteryl palmitoleate → fecosterol + H+ + palmitoleate  (cytoplasm)
   Genes: YEH1

25. fecosteryl ester hydrolase (18:1), lipid particle
   H2O + fecosteryl oleate → fecosterol + H+ + oleate  (cytoplasm)
   Genes: YEH1

26. lanosteryl ester hydrolase (16:1), lipid particle
   H2O + lanosteryl palmitoleate → H+ + palmitoleate + lanosterol  (cytoplasm)
   Genes: YEH1

27. lanosteryl ester hydrolase (18:1), lipid particle
   H2O + lanosteryl oleate → H+ + oleate + lanosterol  (cytoplasm)
   Genes: YEH1

28. zymosteryl ester hydrolase (16:1), lipid particle
   H2O + zymosteryl palmitoleate → H+ + zymosterol + palmitoleate  (cytoplasm)
   Genes: YEH1

29. zymosteryl ester hydrolase (18:1), lipid particle
   H2O + zymosteryl oleate → H+ + zymosterol + oleate  (cytoplasm)
   Genes: YEH1

Genes: ARE1, ARE2, ERG24, ERG26, ERG27, ERG25, ERG3, ERG2, ERG4, ERG11, NCP1, ERG7, ERG1, ERG9, TGL1, YEH1